Cardiolipin Biosynthesis CL(i-13:0/i-24:0/i-16:0/a-25:0) (SMP0060686, PW061636)

Organism: Homo sapiens
Category: Disease

Steps:
1. NADH + Dihydroxyacetone phosphate + Hydrogen Ion => NAD + Glycerol 3-phosphate; enzyme: Glycerol-3-phosphate dehydrogenase [NAD(+)], cytoplasmic (GPD1)
2. Isotridecanoyl-CoA + Glycerol 3-phosphate => Coenzyme A + LPA(i-13:0/0:0); enzyme: Glycerol-3-phosphate acyltransferase 1, mitochondrial (GPAM)
3. Isotetracosanoyl-CoA + LPA(i-13:0/0:0) => Coenzyme A + PA(i-13:0/i-24:0); enzyme: 1-acyl-sn-glycerol-3-phosphate acyltransferase epsilon (AGPAT5)
4. Cytidine triphosphate + PA(i-13:0/i-24:0) => CDP-DG(i-13:0/i-24:0) + Pyrophosphate; enzyme: Phosphatidate cytidylyltransferase 2 (CDS2); EC 2.7.7.41
5. CDP-DG(i-13:0/i-24:0) + Glycerol 3-phosphate => Cytidine monophosphate + PGP(i-13:0/i-24:0); enzyme: CDP-diacylglycerol--glycerol-3-phosphate 3-phosphatidyltransferase, mitochondrial (PGS1); EC 2.7.8.5
6. Water + PGP(i-13:0/i-24:0) => PG(i-13:0/i-24:0) + Phosphate; enzyme: Phosphatidylglycerophosphatase and protein-tyrosine phosphatase 1 (PTPMT1)
7. CDP-DG(i-16:0/a-25:0) + PG(i-13:0/i-24:0) => Cytidine monophosphate + CL(i-13:0/i-24:0/i-16:0/a-25:0); enzyme: Cardiolipin synthase (CRLS1)

Linked pathways:
Glycolysis via Dihydroxyacetone phosphate

Proteins:
Phosphatidate cytidylyltransferase 2 (CDS2, O95674); Cardiolipin synthase (CRLS1, Q9UJA2); CDP-diacylglycerol--glycerol-3-phosphate 3-phosphatidyltransferase, mitochondrial (PGS1, Q32NB8); Glycerol-3-phosphate acyltransferase 1, mitochondrial (GPAM, Q9HCL2); Glycerol-3-phosphate dehydrogenase [NAD(+)], cytoplasmic (GPD1, P21695); Phosphatidylglycerophosphatase and protein-tyrosine phosphatase 1 (PTPMT1, Q8WUK0); 1-acyl-sn-glycerol-3-phosphate acyltransferase epsilon (AGPAT5, Q9NUQ2)

Metabolites:
CDP-DG(i-13:0/i-24:0); CDP-DG(i-16:0/a-25:0); CL(i-13:0/i-24:0/i-16:0/a-25:0); Coenzyme A; Cytidine monophosphate; Cytidine triphosphate; Dihydroxyacetone phosphate; Glycerol 3-phosphate; Hydrogen Ion; Isotetracosanoyl-CoA; Isotridecanoyl-CoA; LPA(i-13:0/0:0); NAD; NADH; PA(i-13:0/i-24:0); PG(i-13:0/i-24:0); PGP(i-13:0/i-24:0); Phosphate; Pyrophosphate; Water

Description:
Cardiolipin (CL) is an important component of the inner mitochondrial membrane where it constitutes about 20% of the total lipid composition. It is essential for the optimal function of numerous enzymes that are involved in mitochondrial energy metabolism. (Wikipedia) Cardiolipin biosynthesis occurs mainly in the mitochondria, but there also exists an alternative synthesis route for CDP-diacylglycerol that takes place in the endoplasmic reticulum. This second route may supplement this pathway. All membrane-localized enzymes are coloured dark green in the image. First, dihydroxyacetone phosphate (or glycerone phosphate) from glycolysis is used by the cytosolic enzyme glycerol-3-phosphate dehydrogenase [NAD(+)] to synthesize sn-glycerol 3-phosphate. Second, the mitochondrial outer membrane enzyme glycerol-3-phosphate acyltransferase esterifies an acyl-group to the sn-1 position of sn-glycerol 3-phosphate to form 1-acyl-sn-glycerol 3-phosphate (lysophosphatidic acid or LPA). Third, the enzyme 1-acyl-sn-glycerol-3-phosphate acyltransferase converts LPA into phosphatidic acid (PA or 1,2-diacyl-sn-glycerol 3-phosphate) by esterifying an acyl-group to the sn-2 position of the glycerol backbone. PA is then transferred to the inner mitochondrial membrane to continue cardiolipin synthesis. Fourth, magnesium-dependent phosphatidate cytidylyltransferase catalyzes the conversion of PA into CDP-diacylglycerol. Fifth, CDP-diacylglycerol--glycerol-3-phosphate 3-phosphatidyltransferase synthesizes phosphatidylglycerophosphate (PGP). Sixth, phosphatidylglycerophosphatase and protein-tyrosine phosphatase dephosphorylates PGP to form phosphatidylglycerol (PG). Last, cardiolipin synthase catalyzes the synthesis of cardiolipin by transferring a phosphatidyl group from a second CDP-diacylglycerol to PG. It requires a divalent metal cation cofactor. Newly synthesized cardiolipins undergo remodeling, a process carried out by the enzyme tafazzin. A mutated tafazzin gene disrupts this post-synthetic remodeling and causes Barth syndrome (BTHS), an X-linked human disease (PMID: 16973164). BTHS patients seem to lack acyl specificity and consequently, many potential cardiolipin species can exist (PMID: 16226238).

References:
PMID 16678169, PMID 21173190, PMID 22409430, PMID 18238778, PMID 16460752, PMID 24549054, PMID 7772607, PMID 14702039, PMID 17974005